One subsystem of AGORA2 Escherichia coli JB1 95, a genome-scale metabolic model of Escherichia coli JB1 95, version 2.01: 18 reactions and 31 genes.

1. 3, 4-Dihydroxyphenylethyleneglycol:NAD+ Oxidoreductase, EC 1.1.1.1
   3,4-Dihydroxymandelaldehyde + H+ + NADH <=> 3,4-Dihydroxyphenylethyleneglycol + NAD+  (cytosol)
   Genes: ECJB195_RS06285 or WP_000737339.1 or ECJB195_RS23250 or ECJB195_RS15965 or WP_001345756.1 or ECJB195_RS05690 or ECJB195_RS01005 or WP_001345322.1

2. 3-Hydroxyphenylacetate,NADH:oxygen oxidoreductase (3-hydroxylating), EC 1.14.13.3
   3-Hydroxyphenylacetate + H+ + NADH + O2 => (3,4-dihydroxyphenyl)acetate + H2O + NAD+  (cytosol)
   Genes: ECJB195_RS04500

3. 3,4-dihydroxyphenylacetate 2,3-dioxygenase, EC 1.13.11.15
   (3,4-dihydroxyphenyl)acetate + O2 => 5-Carboxymethyl-2-hydroxymuconate semialdehyde + H+  (cytosol)
   Genes: (WP_000516983.1 or ECJB195_RS04470) or (ECJB195_RS04470 or WP_000516983.1)

4. 4 carboxy 2 hydroxymuconate 6 semialdehyde dehydrogenase, EC 1.1.1.312
   5-Carboxymethyl-2-hydroxymuconate semialdehyde + H2O + NAD+ => 5-Carboxymethyl-2-hydroxymuconate + 2 H+ + NADH  (cytosol)
   Genes: WP_000757512.1 or ECJB195_RS04465

5. 5 carboxymethyl 2 hydroxymuconate delta isomerase, EC 5.3.3.10
   5-Carboxymethyl-2-hydroxymuconate <=> 5-Carboxy-2-oxohept-3-enedioate  (cytosol)
   Genes: ECJB195_RS04475

6. 5 carboxy 2 oxohept 3 enedioate decarboxylation, EC 4.1.1.68
   5-Carboxy-2-oxohept-3-enedioate + H+ => 2-Hydroxyhepta-2-4-dienedioate + CO2  (cytosol)
   Genes: ECJB195_RS04460

7. 2-hydroxyhepta-2,4-diene-1,7-dioate isomerase, EC 4.1.1.68
   2-Hydroxyhepta-2-4-dienedioate <=> 2-Oxohept-3-ene-1,7-dioate  (cytosol)
   Genes: WP_000679071.1 or ECJB195_RS04460

8. 2-oxo-hept-3-ene-1,7-dioate hydratase, EC 4.2.1.-
   2-Oxohept-3-ene-1,7-dioate + H2O => 2,4-Dihydroxyhept-2-enedioate  (cytosol)
   Genes: WP_000459750.1 or ECJB195_RS04480

9. 2,4-dihydroxyhept-2-ene-1,7-dioic acid aldolase, EC 4.1.2.52
   2,4-Dihydroxyhept-2-enedioate => Pyruvate + Succinic semialdehyde  (cytosol)
   Genes: ECJB195_RS04485

10. Arogenate dehydrogenase (NAD+), EC 1.3.1.43
   L-Arogenate + NAD+ <=> CO2 + NADH + L-tyrosine  (cytosol)
   Genes: 869682.4.4291_10_23.peg

11. 2-iminoacetate synthase
   S-Adenosyl-L-methionine + NADPH + L-tyrosine <=> 5-Deoxyadenosine + H+ + Iminoglycine + L-methionine + NADP+ + p-Cresol  (cytosol)
   Genes: 869682.4.3522.peg

12. Tyrosine Transaminase, EC 2.6.1.1, 2.6.1.5, 2.6.1.57, 2.6.1.9
   2-Oxoglutarate + L-tyrosine <=> 3-(4-hydroxyphenyl)pyruvate + L-glutamate  (cytosol)
   Genes: 869682.4.2303_21.peg or 869682.4.243_21.peg or 869682.4.4591_21.peg or 869682.4.713_16.peg or 869682.4.838_20.peg

13. 4-Hydroxyphenylpyruvate:oxygen oxidoreductase (decarboxylating)
   2 3-(4-hydroxyphenyl)pyruvate + O2 => 2 4-hydroxyphenylacetate + 2 CO2  (cytosol)
   Genes: WP_000815379.1

14. 4-hydroxyphenylacetate,nadh[c]:oxygen oxidoreductase (3-hydroxylating), EC 1.14.13.3
   4-hydroxyphenylacetate + H+ + NADH + O2 => (3,4-dihydroxyphenyl)acetate + H2O + NAD+  (cytosol)
   Genes: ECJB195_RS04500

15. 3-Maleylpyruvate cis-trans-isomerase
   Maleylpyruvate <=> 3-Fumarylpyruvate  (cytosol)
   Genes: WP_000969393.1 or WP_000861334.1

16. prephenate dehydrogenase, EC 1.3.1.12
   NAD+ + Prephenate => 3-(4-hydroxyphenyl)pyruvate + CO2 + NADH  (cytosol)
   Genes: 869682.4.4291_10_23.peg

17. PrephenateNADP+ oxidoreductase(decarboxylating), EC 1.3.1.13
   NADP+ + Prephenate => 3-(4-hydroxyphenyl)pyruvate + CO2 + NADPH  (cytosol)
   Genes: ECJB195_RS05870

18. Tyramine:Oxygen Oxidoreductase (Deaminating) (Flavin-Containing) (Cytosol), EC 1.4.3.21, 1.4.3.4, 1.4.9.2, 1.4.99.4
   H2O + O2 + Tyramine => (4-hydroxyphenyl)acetaldehyde + Hydrogen peroxide + Ammonium  (cytosol)
   Genes: ECJB195_RS24290

Genes: 869682.4.3522.peg, ECJB195_RS06285, WP_000737339.1, ECJB195_RS23250, ECJB195_RS15965, WP_001345756.1, ECJB195_RS05690, ECJB195_RS01005, WP_001345322.1, WP_000815379.1, ECJB195_RS04500, WP_000757512.1, ECJB195_RS04465, ECJB195_RS04460, ECJB195_RS04475, ECJB195_RS04485, WP_000516983.1, ECJB195_RS04470, WP_000679071.1, 869682.4.4291_10_23.peg, WP_000969393.1, WP_000861334.1, WP_000459750.1, ECJB195_RS04480, ECJB195_RS05870, ECJB195_RS24290, 869682.4.2303_21.peg, 869682.4.243_21.peg, 869682.4.4591_21.peg, 869682.4.713_16.peg, 869682.4.838_20.peg

Subsystem: Tyrosine metabolism